One subsystem of EMBL GEMs Escherichia coli O83 H1 str NRG 857C, a genome-scale metabolic model of Escherichia coli O83 H1 str NRG 857C: 11 reactions and 11 genes.
The model file names no subsystems; reactions are grouped by the subsystem or pathway that their identifiers have in BiGG, VMH, KEGG or MetaCyc, so a group may be only a fragment of its pathway.

- Glycolaldehyde + H2O + NAD+ => Glycolate + 2 H+ + NADH in the cytosol. Glycolaldehyde dehydrogenase (EC 1.2.1.21), encoded by YP_006119762.1.
- 7,8-Dihydrofolate + NADP+ <=> NADPH + Folate in the cytosol. Dihydrofolate reductase, encoded by YP_006162239.1.
- NADPH + Folate => 7,8-Dihydrofolate + NADP+ in the cytosol. Folate reductase (EC 1.5.1.3), encoded by YP_006162239.1.
- 5-Formyltetrahydrofolate + H+ => H2O + 5,10-Methenyltetrahydrofolate in the cytosol. Aminomethyltransferase (EC 2.1.2.10), encoded by YP_006121204.1.
- H2O + 5,10-Methenyltetrahydrofolate <=> 10-Formyltetrahydrofolate + H+ in the cytosol. Methenyltetrahydrofolate cyclohydrolase (EC 3.5.4.9), encoded by YP_006118866.1.
- 10-Formyltetrahydrofolate + H2O => Formate + H+ + 5,6,7,8-Tetrahydrofolate in the cytosol. Formyltetrahydrofolate deformylase (EC 3.5.1.10), encoded by YP_006119627.1.
- Glycine + NAD+ + 5,6,7,8-Tetrahydrofolate => CO2 + 5,10-Methylenetetrahydrofolate + NADH + Ammonium in the cytosol. Glycine Cleavage System (EC 2.1.2.10), encoded by YP_006118487.1 and YP_006121196.1 and YP_006121197.1 and YP_006121198.1.
- 5,10-Methylenetetrahydrofolate + NADP+ <=> 5,10-Methenyltetrahydrofolate + NADPH in the cytosol. Methylenetetrahydrofolate dehydrogenase (NADP) (EC 1.5.1.5), encoded by YP_006118866.1.
- H2O + 5,10-Methenyltetrahydrofolate => 5-Formyltetrahydrofolate + H+ in the cytosol. Tetrahydrofolate aminomethyltransferase (EC 2.1.2.10), encoded by YP_006120883.1.
- 2 H+ + 5,10-Methylenetetrahydrofolate + NADH => 5-Methyltetrahydrofolate + NAD+ in the cytosol. 5,10-methylenetetrahydrofolate reductase (NADH) (EC 1.5.1.20), encoded by YP_006122282.1.
- H+ + 5,10-Methylenetetrahydrofolate + NADH => 5-Methyltetrahydrofolate + NAD+ in the cytosol. 5,10-methylenetetrahydrofolate reductase (NADH) (EC 1.5.1.20), encoded by YP_006122282.1.

Genes: YP_006162239.1, YP_006121204.1, YP_006119627.1, YP_006119762.1, YP_006118487.1, YP_006121196.1, YP_006121197.1, YP_006121198.1, YP_006118866.1, YP_006122282.1, YP_006120883.1

Subsystem: Folate Metabolism